GCA_900637515.1 (dienerlab/2026_strain_course): L-cysteine degradation II
Organism: an organism or community that the file does not name
7 reactions and 4 genes.

reaction | equation | compartment | EC | gene rule | PMID
rxn00742_c0: L-cystathionine cysteine-lyase (deaminating; 2-oxobutanoate-forming) | H2O + Cystathionine => NH3 + 2-Oxobutyrate + L-Cysteine | cytosol | 4.4.1.1 | LR134375_1_245 or LR134375_1_246 or LR134375_1_248 | -
rxn00566_c0: L-Cysteine hydrogen-sulfide-lyase (deaminating; pyruvate-forming) | H2O + L-Cysteine => H+ + Pyruvate + NH3 + H2S | cytosol | 4.4.1.1 | LR134375_1_1803 or LR134375_1_245 or LR134375_1_246 or LR134375_1_248 | -
rxn01735_c0: L-Cystine L-Cysteine-lyase (deaminating) | H2O + L-Cystine <=> Pyruvate + NH3 + Thiocysteine | cytosol | 4.4.1.1 | LR134375_1_1803 or LR134375_1_245 or LR134375_1_246 or LR134375_1_248 | -
rxn03263_c0: Selenomethionine methanethiol-lyase (deaminating) | H2O + Selenomethionine <=> NH3 + 2-Oxobutyrate + Methaneselenol | cytosol | 4.4.1.1 | LR134375_1_245 or LR134375_1_246 or LR134375_1_248 | -
rxn03374_c0: Selenocystathionine Lysteine-lyase (deaminating) | H2O + Selenocystathionine <=> NH3 + 2-Oxobutyrate + Selenocysteine | cytosol | 4.4.1.1 | LR134375_1_245 or LR134375_1_246 or LR134375_1_248 | -
rxn14167_c0: 2-Aminobut-2-enoate aminohydrolase (spontaneous) | H2O + 2-Aminobut-2-enoate => NH3 + 2-Oxobutyrate | cytosol | 4.4.1.1 | LR134375_1_245 or LR134375_1_246 or LR134375_1_248 | -
rxn44493_c0: 2-iminopropanoate deaminase | H2O + 2-iminiopropanoate => Pyruvate + NH3 | cytosol | 3.5.99.10 | - | -